Galactose metabolism in Corynebacterium casei UCMA 3821
Subsystem of AGORA2 Corynebacterium casei UCMA 3821, a genome-scale metabolic model of Corynebacterium casei UCMA 3821, version 2.01. It holds 3 reactions and 5 genes.

reaction | equation | compartment | EC | gene rule | PMID
Galactokinase | ATP + D-Galactose → ADP + D-galactopyranose 1-phosphate + H+ | cytosol | 2.7.1.6 | CCAS_RS04515 | -
UTP-Glucose-1-Phosphate Uridylyltransferase | D-Glucose 1-phosphate + H+ + UTP ⇌ Diphosphate + UDPglucose | cytosol | 2.7.7.9 | CCAS_RS13650 or CCAS_RS09600 | -
UDPglucose 4-Epimerase | UDPglucose ⇌ UDP-D-galactose(2-) | cytosol | 5.1.3.2 | CCAS_RS13640 or CCAS_RS03015 | -

Genes: CCAS_RS04515, CCAS_RS13650, CCAS_RS09600, CCAS_RS13640, CCAS_RS03015